Anaplerotic Reactions in an organism or community that the file does not name
Subsystem of ModelinRefCondition_udcpdp_c (bgoli/cbmpy-dev), a genome-scale metabolic model of an organism or community that the file does not name. It holds 3 reactions.
The model file names no subsystems; reactions are grouped by the subsystem or pathway that their identifiers have in BiGG, VMH, KEGG or MetaCyc, so a group may be only a fragment of its pathway.

1. phosphoenolpyruvate carboxylase (PPC), EC 4.1.1.31
   CO2 + H2O + Phosphoenolpyruvate → H+ + Phosphate + Oxaloacetate  (cytosol)

2. inorganic diphosphatase (PPA), EC 3.6.1.1
   H2O + Diphosphate → H+ + 2 Phosphate  (cytosol)

3. malic enzyme (NAD) (ME1), EC 1.1.1.38, 1.1.1.39
   NADP+ + L-Malate → CO2 + NADPH + Pyruvate  (cytosol)